One subsystem of Model Exported from COBRA Toolbox (duartetorreserick/Genome-scale_metabolic_reconstruction), a genome-scale metabolic model of an organism or community that the file does not name: 5 reactions and 44 genes.
The model file names no subsystems; reactions are grouped by the subsystem or pathway that their identifiers have in BiGG, VMH, KEGG or MetaCyc, so a group may be only a fragment of its pathway.

reaction | equation | compartment | EC | gene rule | PMID
GDPmannose 3,5-epimerase | GDP-beta-L-gulose <-> GDP-beta-L-galactose | cytosol | - | G_PHVUL.007G187300 [PHVUL.007G187300] or G_PHVUL.006G101600 [PHVUL.006G101600] | -
AA oxidase | 4 H+ + oxygen + 4 L-ascorbate -> 2 H2O + 4 monodehydroascorbate radical | cytosol | 1.10.3.3 | G_PHVUL.003G217800 [PHVUL.003G217800] or G_PHVUL.003G247800 [PHVUL.003G247800] or G_PHVUL.003G247700 [PHVUL.003G247700] or G_PHVUL.003G080100 [PHVUL.003G080100] or G_PHVUL.009G021000 [PHVUL.009G021000] or G_PHVUL.005G008000 [PHVUL.005G008000] or G_PHVUL.011G143000 [PHVUL.011G143000] or G_PHVUL.008G134900 [PHVUL.008G134900] or G_PHVUL.008G206900 [PHVUL.008G206900] or G_PHVUL.001G269100 [PHVUL.001G269100] or G_PHVUL.001G269301 [PHVUL.001G269301] or G_PHVUL.001G269200 [PHVUL.001G269200] or G_PHVUL.006G156400 [PHVUL.006G156400] or G_PHVUL.006G011600 [PHVUL.006G011600] or G_PHVUL.006G011700 [PHVUL.006G011700] or G_PHVUL.002G262200 [PHVUL.002G262200] or G_PHVUL.002G101800 [PHVUL.002G101800] or G_PHVUL.002G101700 [PHVUL.002G101700] | -
1.6.5.4-RXN | NADH + 2 monodehydroascorbate radical <-> H+ + NAD+ + 2 L-ascorbate | cytosol | 1.6.5.4 | G_PHVUL.010G058600 [PHVUL.010G058600] or G_PHVUL.003G070700 [PHVUL.003G070700] or G_PHVUL.009G012800 [PHVUL.009G012800] or G_PHVUL.005G090900 [PHVUL.005G090900] or G_PHVUL.011G141400 [PHVUL.011G141400] or G_PHVUL.008G155600 [PHVUL.008G155600] or G_PHVUL.008G044000 [PHVUL.008G044000] or G_PHVUL.008G080900 [PHVUL.008G080900] or G_PHVUL.008G053300 [PHVUL.008G053300] or G_PHVUL.007G230300 [PHVUL.007G230300] or G_PHVUL.001G002100 [PHVUL.001G002100] or G_PHVUL.001G179600 [PHVUL.001G179600] or G_PHVUL.001G010800 [PHVUL.001G010800] or G_PHVUL.006G196500 [PHVUL.006G196500] or G_PHVUL.002G292800 [PHVUL.002G292800] or G_PHVUL.002G068200 [PHVUL.002G068200] or G_PHVUL.002G068100 [PHVUL.002G068100] or G_PHVUL.002G068114 [PHVUL.002G068114] or G_PHVUL.002G167100 [PHVUL.002G167100] | -
RXN-12876 | 2 an oxidized c-type cytochrome + L-ascorbate -> H+ + 2 a reduced c-type cytochrome + L-dehydro-ascorbate | cytosol | - | - | -
1.8.5.1-RXN | L-dehydro-ascorbate + 2 glutathione -> H+ + L-ascorbate + glutathione disulfide | cytosol | 1.8.5.1 | G_PHVUL.010G153500 [PHVUL.010G153500] or G_PHVUL.009G078100 [PHVUL.009G078100] or G_PHVUL.008G221800 [PHVUL.008G221800] or G_PHVUL.007G009800 [PHVUL.007G009800] or G_PHVUL.001G230400 [PHVUL.001G230400] | -

Subsystem: Ascorbate and aldarate metabolism